1496.5981.PATRIC.KEGGprot.bhi (csbl/cdifficile_diet_interactions): D-Glutamine and D-glutamate metabolism
Organism: an organism or community that the file does not name
4 reactions and 5 genes.
The model file names no subsystems; reactions are grouped by the subsystem or pathway that their identifiers have in BiGG, VMH, KEGG or MetaCyc, so a group may be only a fragment of its pathway.
Gene identifiers with a prefix, such as cdf:CD630_35620, appear to be sequence matches in KEGG and can belong to other species.

1. Glutamate Racemase (rxn00193_c), EC 5.1.1.3
   L-Glutamate <=> D-Glutamate  (cytosol)
   Genes: cdf:CD630_35620

2. UDP-N-acetylmuramoyl-L-alanine:D-glutamate ligase(ADP-forming) (rxn02008_c), EC 6.3.2.9
   UDP-N-acetylmuramoyl-L-alanine + ATP + D-Glutamate => UDP-N-acetylmuramoyl-L-alanyl-D-glutamate + ADP + Phosphate + H+  (cytosol)
   Genes: cdf:CD630_26530

3. D-Glutamine amidohydrolase (rxn01153_c), EC 3.5.1.2, 3.5.1.35, 3.5.1.38
   D-Glutamine + H2O => NH3 + D-Glutamate  (cytosol)
   Genes: cdf:CD630_05580 or hht:F506_08165

4. UDP-N-acetylmuramate:L-alanine ligase (ADP-forming) (rxn02286_c), EC 6.3.2.8
   UDP-MurNAc + ATP + L-Alanine => ADP + Phosphate + H+ + UDP-N-acetylmuramoyl-L-alanine  (cytosol)
   Genes: cdf:CD630_35180